One subsystem of SRR9206489.asm1 (Gibbons-Lab/2021_microbiome_course_data), a genome-scale metabolic model of an organism or community that the file does not name: 125 reactions and 62 genes.
The model file names no subsystems; reactions are grouped by the subsystem or pathway that their identifiers have in BiGG, VMH, KEGG or MetaCyc, so a group may be only a fragment of its pathway.

1. 2',3'-cyclic-nucleotide phosphodiesterase (UMP) (periplasm), EC 3.1.4.16
   2',3'-Cyclic UMP + H2O -> 3 UMP + H+  (periplasm)
   Genes: k141_107_13
   Rhea 27878, 27879; KEGG R03538; MetaNetX MNXR94723

2. 3'-nucleotidase (UMP) (periplasm), EC 3.1.3.6
   3 UMP + H2O -> Phosphate + Uridine  (periplasm)
   Genes: k141_107_13
   Rhea 27890, 27891; KEGG R01877; MetaNetX MNXR94932

3. 2',3'-cyclic-nucleotide phosphodiesterase (CMP) (periplasm), EC 3.1.4.16
   2',3'-Cyclic CMP + H2O -> 3 CMP + H+  (periplasm)
   Genes: k141_107_13
   Rhea 27882, 27883; KEGG R03929; MetaNetX MNXR94724

4. 3'-nucleotidase (CMP) (periplasm), EC 3.1.3.6
   3 CMP + H2O -> Cytidine + Phosphate  (periplasm)
   Genes: k141_107_13
   Rhea 27894, 27895; KEGG R02370; MetaNetX MNXR94934

5. 2',3'-cyclic-nucleotide phosphodiesterase (AMP) (periplasm), EC 3.1.4.16
   2',3'-Cyclic AMP + H2O -> 3 AMP + H+  (periplasm)
   Genes: k141_107_13
   Rhea 27886, 27887; KEGG R03537; MetaNetX MNXR94722

6. 3'-nucleotidase (AMP) (periplasm), EC 3.1.3.6
   3 AMP + H2O -> Adenosine + Phosphate  (periplasm)
   Genes: k141_107_13
   Rhea 27898, 27899; KEGG R01562; MetaNetX MNXR94935

7. 2',3'-cyclic-nucleotide phosphodiesterase (GMP) (periplasm), EC 3.1.4.16
   2',3'-Cyclic GMP + H2O -> Guanosine 3 phosphate + H+  (periplasm)
   Genes: k141_107_13
   Rhea 27858, 27859; KEGG R05135; MetaNetX MNXR94725

8. 3'-nucleotidase (GMP) (periplasm), EC 3.1.3.6
   Guanosine 3 phosphate + H2O -> Guanosine + Phosphate  (periplasm)
   Genes: k141_107_13
   Rhea 27862, 27863; KEGG R02148; MetaNetX MNXR94936

9. Adenylate kinase, EC 2.7.4.3
   AMP + ATP <-> 2 ADP  (cytosol)
   Genes: k141_86_74
   Rhea 12973, 12974; KEGG R00127; MetaNetX MNXR95450

10. Adentylate kinase (GTP), EC 2.7.4.10, 2.7.4.4
   AMP + GTP <-> ADP + GDP  (cytosol)
   Genes: k141_86_74
   Rhea 29863, 29864; MetaNetX MNXR95452

11. Adenylate cyclase, EC 4.6.1.1
   ATP -> CAMP + Diphosphate  (cytosol)
   Rhea 15389, 15390; KEGG R00089; MetaNetX MNXR95444

12. 3',5'-cyclic-nucleotide phosphodiesterase, EC 3.1.4.17, 3.1.4.53
   CAMP + H2O -> AMP + H+  (cytosol)
   Genes: k141_105_131
   Rhea 25277, 25278; KEGG R00191; MetaNetX MNXR95886

13. AMP nucleosidase, EC 3.2.2.4
   AMP + H2O -> Adenine + Alpha-D-Ribose 5-phosphate  (cytosol)
   Genes: k141_54_128
   MetaNetX MNXR95827

14. Adenine phosphoribosyltransferase, EC 2.4.2.7, 2.4.2.8
   Adenine + 5-Phospho-alpha-D-ribose 1-diphosphate -> AMP + Diphosphate  (cytosol)
   Genes: k141_115_21 or k141_121_162 or k141_75_29 or k141_86_75
   Rhea 16609, 16610; KEGG R00190; MetaNetX MNXR95482

15. Purine-nucleoside phosphorylase (Adenosine), EC 2.4.2.1
   Adenosine + Phosphate <-> Adenine + Alpha-D-Ribose 1-phosphate  (cytosol)
   Genes: k141_113_169 or k141_52_10
   Rhea 27642, 27643; KEGG R01561; MetaNetX MNXR103343

16. Purine-nucleoside phosphorylase (Deoxyadenosine), EC 2.4.2.1
   Deoxyadenosine + Phosphate <-> 2-Deoxy-D-ribose 1-phosphate + Adenine  (cytosol)
   Genes: k141_113_169 or k141_52_10
   Rhea 27742, 27743; KEGG R02557; MetaNetX MNXR103344

17. Deoxyuridine phosphorylase, EC 2.4.2.1, 2.4.2.2, 2.4.2.3, 2.4.2.4
   Deoxyuridine + Phosphate <-> 2-Deoxy-D-ribose 1-phosphate + Uracil  (cytosol)
   Genes: k141_113_169 or k141_52_10
   Rhea 22824, 22825; KEGG R02484; MetaNetX MNXR97818

18. Purine-nucleoside phosphorylase (Deoxyguanosine), EC 2.4.2.1, 2.4.2.4
   Deoxyguanosine + Phosphate <-> 2-Deoxy-D-ribose 1-phosphate + Guanine  (cytosol)
   Genes: k141_113_169 or k141_52_10
   Rhea 27738, 27739; KEGG R01969; MetaNetX MNXR103346

19. Purine-nucleoside phosphorylase (Deoxyinosine), EC 2.4.2.1, 2.4.2.4
   Deoxyinosine + Phosphate <-> 2-Deoxy-D-ribose 1-phosphate + Hypoxanthine  (cytosol)
   Genes: k141_113_169 or k141_52_10
   Rhea 27750, 27751; KEGG R02748; MetaNetX MNXR103348

20. Thymidine phosphorylase, EC 2.4.2.2, 2.4.2.4
   Phosphate + Thymidine <-> 2-Deoxy-D-ribose 1-phosphate + Thymine  (cytosol)
   Genes: k141_52_10
   Rhea 16037, 16038; KEGG R01570; MetaNetX MNXR104887

21. Hypoxanthine phosphoribosyltransferase (Hypoxanthine), EC 2.4.2.8
   Hypoxanthine + 5-Phospho-alpha-D-ribose 1-diphosphate -> IMP + Diphosphate  (cytosol)
   Genes: k141_86_75
   Rhea 17973, 17974; KEGG R01132; MetaNetX MNXR100752

22. 5'-nucleotidase (IMP), EC 3.1.3.5, 3.1.3.99
   H2O + IMP -> Inosine + Phosphate  (cytosol)
   Genes: k141_90_25
   Rhea 27718, 27719; KEGG R01126; MetaNetX MNXR102030

23. Purine-nucleoside phosphorylase (Inosine), EC 2.4.2.1, 2.4.2.15
   Inosine + Phosphate <-> Hypoxanthine + Alpha-D-Ribose 1-phosphate  (cytosol)
   Genes: k141_113_169 or k141_52_10
   Rhea 27646, 27647; KEGG R01863; MetaNetX MNXR103347

24. Purine-nucleoside phosphorylase (Guanosine), EC 2.4.2.1, 2.4.2.15
   Guanosine + Phosphate <-> Guanine + Alpha-D-Ribose 1-phosphate  (cytosol)
   Genes: k141_113_169 or k141_52_10
   Rhea 13233, 13234; KEGG R02147; MetaNetX MNXR103345

25. Guanine deaminase, EC 3.5.4.3
   Guanine + H2O + H+ -> Ammonium + Xanthine  (cytosol)
   Genes: k141_22_38
   Rhea 14665, 14666; KEGG R01676; MetaNetX MNXR100464

26. Purine-nucleoside phosphorylase (Xanthosine), EC 2.4.2.-, 2.4.2.1
   Phosphate + Xanthosine <-> Alpha-D-Ribose 1-phosphate + Xanthine  (cytosol)
   Genes: k141_52_10
   Rhea 27638, 27639; KEGG R02297; MetaNetX MNXR103349

27. Xanthine phosphoribosyltransferase, EC 2.4.2.22, 2.4.2.8
   5-Phospho-alpha-D-ribose 1-diphosphate + Xanthine -> Diphosphate + Xanthosine 5'-phosphate  (cytosol)
   Genes: k141_75_29 or k141_86_75
   Rhea 10800, 10801; KEGG R02142; MetaNetX MNXR105243

28. 5'-nucleotidase (XMP), EC 3.1.3.5
   H2O + Xanthosine 5'-phosphate -> Phosphate + Xanthosine  (cytosol)
   Genes: k141_107_13 or k141_74_38 or k141_90_25
   Rhea 28530, 28531; KEGG R02719; MetaNetX MNXR102029

29. Guanine phosphoribosyltransferase, EC 2.4.2.22, 2.4.2.7, 2.4.2.8
   Guanine + 5-Phospho-alpha-D-ribose 1-diphosphate -> GMP + Diphosphate  (cytosol)
   Genes: k141_115_21 or k141_121_162 or k141_86_75
   Rhea 25424, 25425; KEGG R01229; MetaNetX MNXR100409

30. Guanylate kinase (GMP:ATP), EC 2.7.4.8
   ATP + GMP <-> ADP + GDP  (cytosol)
   Genes: k141_103_126
   Rhea 20780, 20781; KEGG R00332; MetaNetX MNXR100144

31. 5'-nucleotidase (GMP), EC 3.1.3.5
   GMP + H2O -> Guanosine + Phosphate  (cytosol)
   Genes: k141_107_13 or k141_74_38 or k141_90_25
   Rhea 27714, 27715; KEGG R01227; MetaNetX MNXR100381

32. Dihydrouracil dehydrogenase (NAD), EC 1.3.1.1
   5,6-dihydrouracil + NAD+ <-> H+ + NADH + Uracil  (cytosol)
   Genes: k141_86_150
   Rhea 20189, 20190; KEGG R00977; MetaNetX MNXR97816

33. Uracil phosphoribosyltransferase, EC 2.4.2.9
   5-Phospho-alpha-D-ribose 1-diphosphate + Uracil -> Diphosphate + UMP  (cytosol)
   Genes: k141_84_32
   Rhea 13017, 13018; KEGG R00966; MetaNetX MNXR105142

34. 5'-nucleotidase (UMP), EC 3.1.3.5
   H2O + UMP -> Phosphate + Uridine  (cytosol)
   Genes: k141_74_38 or k141_90_25
   Rhea 29359, 29360; KEGG R00963; MetaNetX MNXR102032

35. Uridine kinase  ATPUridine, EC 2.7.1.213, 2.7.1.48
   ATP + Uridine -> ADP + H+ + UMP  (cytosol)
   Genes: k141_26_12 or k141_72_80
   Rhea 16825, 16826; KEGG R00964; MetaNetX MNXR105162

36. UMP kinase, EC 2.7.4.14, 2.7.4.22, 2.7.4.4
   ATP + UMP <-> ADP + UDP  (cytosol)
   Genes: k141_103_227 or k141_38_97 or k141_86_152 or (k141_103_227 and k141_38_97)
   Rhea 24400, 24401; KEGG R00158; MetaNetX MNXR105118

37. Uridine kinase (GTP:Uridine), EC 2.7.1.48
   GTP + Uridine -> GDP + H+ + UMP  (cytosol)
   Genes: k141_26_12 or k141_72_80
   Rhea 27650, 27651; KEGG R00968; MetaNetX MNXR105163

38. Ap4A synthetase, EC 2.7.7
   2 ATP + H+ -> P1,P4-Bis(5'-adenosyl) tetraphosphate + Diphosphate  (cytosol)
   Genes: k141_48_19 or k141_50_47
   Rhea 34935, 34936; MetaNetX MNXR95858

39. Ap4A hydrolase, EC 3.6.1.41
   P1,P4-Bis(5'-adenosyl) tetraphosphate + H2O -> 2 ADP + 2 H+  (cytosol)
   Rhea 24252, 24253; KEGG R00125; MetaNetX MNXR95856

40. ATP amine hydrolysis (spontaneous), EC 3.5.4.17, 3.5.4.18
   ATP + H2O + H+ -> ITP + Ammonium  (cytosol)
   Genes: none (spontaneous)
   Rhea 13037, 13038; KEGG R00088; MetaNetX MNXR96130

41. Adentylate kinase (ITP)
   AMP + ITP <-> ADP + IDP  (cytosol)
   Genes: k141_86_74
   Rhea 29867, 29868; MetaNetX MNXR95453

42. Nucleoside-triphosphatase (ITP), EC 3.6.1.5
   H2O + ITP -> H+ + IDP + Phosphate  (cytosol)
   Genes: k141_38_89
   Rhea 28330, 28331; KEGG R00719; MetaNetX MNXR100892

43. Nucleoside triphosphate pyrophosphorylase (itp), EC 3.6.1.-, 3.6.1.8, 3.6.1.9
   H2O + ITP -> H+ + IMP + Diphosphate  (cytosol)
   Genes: k141_86_111 or k141_93_40
   Rhea 29399, 29400; KEGG R00720; MetaNetX MNXR102056

44. Cytosine deaminase, EC 3.5.4.1
   Cytosine + H2O + H+ -> Ammonium + Uracil  (cytosol)
   Genes: k141_38_105
   Rhea 20605, 20606; KEGG R00974; MetaNetX MNXR96927

45. Cytidylate kinase (CMP), EC 2.7.4.14, 2.7.4.25
   ATP + CMP <-> ADP + CDP  (cytosol)
   Genes: k141_103_227 or k141_86_152
   Rhea 11600, 11601; KEGG R00512; MetaNetX MNXR97047

46. Nucleoside-diphosphate kinase (ATP:CDP), EC 2.7.4.6
   ATP + CDP <-> ADP + CTP  (cytosol)
   Genes: k141_47_91 or k141_86_74
   Rhea 25237, 25238; KEGG R00570; MetaNetX MNXR101936

47. Nucleoside-triphosphatase (CTP), EC 3.6.1.15, 3.6.1.5
   CTP + H2O -> CDP + H+ + Phosphate  (cytosol)
   Genes: k141_38_89
   Rhea 29387, 29388; KEGG R00569; MetaNetX MNXR102045

48. Pyruvate kinase(4), EC 2.7.1.40
   CDP + H+ + Phosphoenolpyruvate -> CTP + Pyruvate  (cytosol)
   Genes: k141_84_83
   KEGG R00572; MetaNetX MNXR103373

49. Nucleoside triphosphate pyrophosphorylase (ctp), EC 3.6.1.65, 3.6.1.8, 3.6.1.9
   CTP + H2O -> CMP + H+ + Diphosphate  (cytosol)
   Genes: k141_47_138 or k141_86_111
   Rhea 27762, 27763; KEGG R00515; MetaNetX MNXR102053

50. Ribonucleoside triphosphate reductase  CTP, EC 1.17.4.2
   CTP + Reduced thioredoxin -> DCTP + H2O + Oxidized thioredoxin  (cytosol)
   Genes: k141_103_39 or k141_38_110
   KEGG R02022; MetaNetX MNXR104076

51. DCTP deaminase, EC 3.5.4.13
   DCTP + H2O + H+ -> DUTP + Ammonium  (cytosol)
   Genes: k141_105_77
   Rhea 22680, 22681; KEGG R02325; MetaNetX MNXR97201

52. DUTP diphosphatase, EC 3.6.1.-, 3.6.1.23, 3.6.1.9
   DUTP + H2O -> DUMP + H+ + Diphosphate  (cytosol)
   Genes: k141_54_342 or k141_78_10 or k141_86_111
   Rhea 10248, 10249; KEGG R02100; MetaNetX MNXR97822

53. 5'-nucleotidase (dUMP), EC 3.1.3.5, 3.1.3.89
   DUMP + H2O -> Deoxyuridine + Phosphate  (cytosol)
   Genes: k141_74_38
   Rhea 29355, 29356; KEGG R02102; MetaNetX MNXR102028

54. Deoxyuridine kinase (ATP:Deoxyuridine), EC 2.7.1.145, 2.7.1.21
   ATP + Deoxyuridine -> ADP + DUMP + H+  (cytosol)
   Genes: k141_38_66
   Rhea 28206, 28207; KEGG R02099; MetaNetX MNXR97817

55. Thymidylate synthase, EC 2.1.1.45
   DUMP + 5,10-Methylenetetrahydrofolate -> 7,8-Dihydrofolate + DTMP  (cytosol)
   Genes: k141_103_214
   Rhea 12104, 12105; KEGG R02101; MetaNetX MNXR104889

56. DTMP kinase, EC 2.7.4.12, 2.7.4.13, 2.7.4.9
   ATP + DTMP <-> ADP + DTDP  (cytosol)
   Rhea 13517, 13518; KEGG R02094; MetaNetX MNXR97804

57. Nucleoside-diphosphate kinase (ATP:dTDP), EC 2.7.4.6
   ATP + DTDP <-> ADP + DTTP  (cytosol)
   Genes: k141_47_91 or k141_86_74
   Rhea 27682, 27683; KEGG R02093; MetaNetX MNXR101937

58. Nucleoside triphosphate pyrophosphorylase (dttp), EC 3.6.1.19, 3.6.1.9
   DTTP + H2O -> DTMP + H+ + Diphosphate  (cytosol)
   Genes: k141_29_16 or k141_86_111
   Rhea 28534, 28535; KEGG R11323; MetaNetX MNXR97809

59. 5'-nucleotidase (dTMP), EC 3.1.3.35, 3.1.3.5, 3.1.3.89
   DTMP + H2O -> Phosphate + Thymidine  (cytosol)
   Genes: k141_74_38 or k141_90_25
   Rhea 11080, 11081; KEGG R01569; MetaNetX MNXR102035

60. Thymidine kinase (ATP:thymidine), EC 2.7.1.145, 2.7.1.21
   ATP + Thymidine -> ADP + DTMP + H+  (cytosol)
   Genes: k141_38_66
   Rhea 19129, 19130; KEGG R01567; MetaNetX MNXR104885

61. Uridylate kinase (dUMP), EC 2.7.4.13, 2.7.4.4, 2.7.4.9
   ATP + DUMP <-> ADP + DUDP  (cytosol)
   Genes: k141_103_227 or k141_38_97
   Rhea 30655, 30656; KEGG R02098; MetaNetX MNXR105160

62. Nucleoside-diphosphate kinase (ATP:dUDP), EC 2.7.4.6
   ATP + DUDP <-> ADP + DUTP  (cytosol)
   Genes: k141_47_91 or k141_86_74
   Rhea 28582, 28583; KEGG R02331; MetaNetX MNXR101938

63. Nucleoside-diphosphate kinase (ATP:dCDP), EC 2.7.4.6
   ATP + DCDP <-> ADP + DCTP  (cytosol)
   Genes: k141_47_91 or k141_86_74
   Rhea 27678, 27679; KEGG R02326; MetaNetX MNXR101939

64. Nucleoside triphosphate pyrophosphorylase (dctp), EC 3.6.1.12, 3.6.1.65, 3.6.1.9
   DCTP + H2O -> DCMP + H+ + Diphosphate  (cytosol)
   Genes: k141_47_138 or k141_86_111
   Rhea 22636, 22637; KEGG R01668; MetaNetX MNXR97203

65. Cytidylate kinase (dCMP), EC 2.7.4.13, 2.7.4.14, 2.7.4.25
   ATP + DCMP <-> ADP + DCDP  (cytosol)
   Genes: k141_103_227
   Rhea 25094, 25095; KEGG R01665; MetaNetX MNXR97053

66. 5'-nucleotidase (dCMP), EC 3.1.3.5, 3.1.3.89
   DCMP + H2O -> Deoxycytidine + Phosphate  (cytosol)
   Genes: k141_74_38 or k141_90_25
   Rhea 29363, 29364; KEGG R01664; MetaNetX MNXR102033

67. Deoxycytidine deaminase, EC 3.5.4.5
   Deoxycytidine + H2O + H+ -> Deoxyuridine + Ammonium  (cytosol)
   Genes: k141_105_77
   Rhea 13433, 13434; KEGG R02485; MetaNetX MNXR97207

68. Ribonucleoside-triphosphate reductase (CTP) (flavodoxin)
   CTP + Flavodoxin (reduced) - obsolete -> DCTP + Flavodoxin (oxidized) - obsolete + H2O  (cytosol)
   Genes: (k141_103_39 and k141_14_31) or (k141_103_39 and k141_22_31) or (k141_103_39 and k141_103_40 and k141_14_31) or (k141_103_39 and k141_103_40 and k141_22_31)
   MetaNetX MNXR104077

69. Ribonucleoside-diphosphate reductase (CDP), EC 1.17.4.1
   CDP + Reduced thioredoxin -> DCDP + H2O + Oxidized thioredoxin  (cytosol)
   Genes: k141_10_7 or k141_38_110 or k141_64_8 or k141_72_45
   KEGG R02024; MetaNetX MNXR104064

70. Diguanylate cyclase
   2 GTP -> Cyclic diguanosine monophosphate + 2 Diphosphate  (cytosol)
   Genes: k141_14_38 or k141_19_10 or k141_53_125 or k141_60_6 or k141_99_23
   MetaNetX MNXR97353

71. GTP diphosphohydrolase, EC 3.6.1.5
   GTP + 2 H2O -> GMP + 2 H+ + 2 Phosphate  (cytosol)
   Genes: k141_90_30
   MetaNetX MNXR100458

72. GTP amine hydrolysis (spontaneous)
   GTP + H2O + H+ -> Ammonium + XTP  (cytosol)
   Genes: none (spontaneous)
   MetaNetX MNXR100459

73. Nucleoside triphosphate pyrophosphorylase (xtp), EC 3.6.1.-, 3.6.1.66
   H2O + XTP -> H+ + Diphosphate + Xanthosine 5'-phosphate  (cytosol)
   Genes: k141_86_111 or k141_93_40
   Rhea 28610, 28611; KEGG R02720; MetaNetX MNXR102051

74. Guanylate cyclase, EC 4.6.1.1, 4.6.1.2
   GTP -> 3',5'-Cyclic GMP + Diphosphate  (cytosol)
   Genes: k141_14_38 or k141_84_9
   Rhea 13665, 13666; KEGG R00434; MetaNetX MNXR100463

75. 3',5'-cyclic-nucleotide phosphodiesterase, EC 3.1.4.17, 3.1.4.35
   3',5'-Cyclic GMP + H2O -> GMP + H+  (cytosol)
   Genes: k141_105_131
   Rhea 16957, 16958; KEGG R01234; MetaNetX MNXR100078

76. Linear diguanylate phosphodiesterase
   5-Phosphoguanylyl(3->5)guanosine + H2O -> 2 GMP + H+  (cytosol)
   MetaNetX MNXR101036

77. Nucleoside-diphosphate kinase (ATP:GDP), EC 2.7.4.6
   ATP + GDP <-> ADP + GTP  (cytosol)
   Genes: k141_47_91 or k141_86_74
   Rhea 27686, 27687; KEGG R00330; MetaNetX MNXR96119

78. Nucleoside-diphosphate kinase (ATP:UDP), EC 2.7.4.6
   ATP + UDP <-> ADP + UTP  (cytosol)
   Genes: k141_47_91 or k141_86_74
   Rhea 25098, 25099; KEGG R00156; MetaNetX MNXR101935

79. Nucleoside triphosphate pyrophosphorylase (utp), EC 3.6.1.8, 3.6.1.9
   H2O + UTP -> H+ + Diphosphate + UMP  (cytosol)
   Genes: k141_29_16 or k141_86_111
   Rhea 29395, 29396; KEGG R00662; MetaNetX MNXR102055

80. Ribonucleoside triphosphate reductase  UTP, EC 1.17.4.2
   Reduced thioredoxin + UTP -> DUTP + H2O + Oxidized thioredoxin  (cytosol)
   Genes: k141_103_39 or k141_38_110
   KEGG R02023; MetaNetX MNXR104079

81. Ribonucleoside-triphosphate reductase (UTP) (flavodoxin)
   Flavodoxin (reduced) - obsolete + UTP -> DUTP + Flavodoxin (oxidized) - obsolete + H2O  (cytosol)
   Genes: (k141_103_39 and k141_14_31) or (k141_103_39 and k141_22_31) or (k141_103_39 and k141_103_40 and k141_14_31) or (k141_103_39 and k141_103_40 and k141_22_31)
   MetaNetX MNXR104080

82. Nicotinate-nucleotide adenylyltransferase, EC 2.7.7.1, 2.7.7.18
   ATP + H+ + Nicotinate D-ribonucleotide <-> Deamino-NAD+ + Diphosphate  (cytosol)
   Genes: k141_103_128
   Rhea 22860, 22861; KEGG R03005; MetaNetX MNXR101978

83. 5'-nucleotidase (XMP), EC 3.1.3.5
   H2O + Xanthosine 5'-phosphate -> Phosphate + Xanthosine  (periplasm)
   Genes: k141_107_13
   Rhea 28530, 28531; KEGG R02719; MetaNetX MNXR102029

84. 5'-nucleotidase (IMP), EC 3.1.3.5, 3.1.3.99
   H2O + IMP -> Inosine + Phosphate  (periplasm)
   Genes: k141_107_13
   Rhea 27718, 27719; KEGG R01126; MetaNetX MNXR102030

85. 5'-nucleotidase (dIMP) (periplasm)
   DIMP C10H12N4O7P + H2O -> Deoxyinosine + Phosphate  (periplasm)
   Genes: k141_107_13
   Rhea 29383, 29384; MetaNetX MNXR102031

86. 5'-nucleotidase (dUMP), EC 3.1.3.5, 3.1.3.89
   DUMP + H2O -> Deoxyuridine + Phosphate  (periplasm)
   Genes: k141_107_13
   Rhea 29355, 29356; KEGG R02102; MetaNetX MNXR102028

87. 5'-nucleotidase (UMP), EC 3.1.3.5
   H2O + UMP -> Phosphate + Uridine  (periplasm)
   Genes: k141_107_13
   Rhea 29359, 29360; KEGG R00963; MetaNetX MNXR102032

88. 5'-nucleotidase (dCMP), EC 3.1.3.5, 3.1.3.89
   DCMP + H2O -> Deoxycytidine + Phosphate  (periplasm)
   Genes: k141_107_13
   Rhea 29363, 29364; KEGG R01664; MetaNetX MNXR102033

89. 5'-nucleotidase (CMP), EC 3.1.3.5, 3.1.3.91
   CMP + H2O -> Cytidine + Phosphate  (cytosol)
   Genes: k141_74_38 or k141_90_25
   Rhea 29367, 29368; KEGG R00511; MetaNetX MNXR102034

90. Cytidine deaminase, EC 3.5.4.5
   Cytidine + H2O + H+ -> Ammonium + Uridine  (cytosol)
   Genes: k141_100_28
   Rhea 16069, 16070; KEGG R01878; MetaNetX MNXR97039

91. ATP:cytidine 5'-phosphotransferase, EC 2.7.1.213, 2.7.1.48
   ATP + Cytidine -> ADP + CMP + H+  (cytosol)
   Genes: k141_26_12 or k141_72_80
   Rhea 24674, 24675; KEGG R00513; MetaNetX MNXR97041

92. Cytidine kinase (GTP), EC 2.7.1.213, 2.7.1.48
   Cytidine + GTP -> CMP + GDP + H+  (cytosol)
   Genes: k141_26_12 or k141_72_80
   Rhea 28162, 28163; KEGG R00517; MetaNetX MNXR97042

93. 5'-nucleotidase (dTMP), EC 3.1.3.35, 3.1.3.5, 3.1.3.89
   DTMP + H2O -> Phosphate + Thymidine  (periplasm)
   Genes: k141_107_13
   Rhea 11080, 11081; KEGG R01569; MetaNetX MNXR102035

94. 5'-nucleotidase (dAMP), EC 3.1.3.5, 3.1.3.89
   DAMP + H2O -> Deoxyadenosine + Phosphate  (periplasm)
   Genes: k141_107_13
   Rhea 29371, 29372; KEGG R02088; MetaNetX MNXR102036

95. 5'-nucleotidase (AMP), EC 3.1.3.5
   AMP + H2O -> Adenosine + Phosphate  (cytosol)
   Genes: k141_107_13 or k141_74_38 or k141_90_25
   Rhea 29375, 29376; KEGG R00183; MetaNetX MNXR102037

96. Adenosine deaminase, EC 3.5.4.4
   Adenosine + H2O + H+ -> Inosine + Ammonium  (cytosol)
   Genes: k141_38_105
   Rhea 24408, 24409; KEGG R01560; MetaNetX MNXR95432

97. Adenosine kinase, EC 2.7.1.20, 2.7.1.74
   Adenosine + ATP -> ADP + AMP + H+  (cytosol)
   Genes: k141_84_40 or k141_86_74
   Rhea 20824, 20825; KEGG R00185; MetaNetX MNXR95456

98. 5'-nucleotidase (dGMP), EC 3.1.3.5, 3.1.3.89
   DGMP + H2O -> Deoxyguanosine + Phosphate  (periplasm)
   Genes: k141_107_13
   Rhea 29379, 29380; KEGG R01968; MetaNetX MNXR102038

99. Nucleoside-triphosphatase (GTP), EC 3.6.1.15, 3.6.1.5, 3.6.5.1, 3.6.5.2, 3.6.5.3, 3.6.5.4, 3.6.5.5, 3.6.5.6
   GTP + H2O -> GDP + H+ + Phosphate  (cytosol)
   Genes: k141_121_14 or k141_38_81 or k141_38_89 or k141_76_37 or k141_90_7 or (k141_38_169 and k141_76_26 and k141_76_37 and k141_93_40)
   Rhea 19669, 19670; KEGG R00335; MetaNetX MNXR102043

100. Nucleoside triphosphate pyrophosphorylase (gtp), EC 3.6.1.-, 3.6.1.8, 3.6.1.9
   GTP + H2O -> GMP + H+ + Diphosphate  (cytosol)
   Genes: k141_84_56 or k141_86_111
   Rhea 29391, 29392; KEGG R00426; MetaNetX MNXR102052

101. Nucleoside triphosphate pyrophosphorylase (atp), EC 3.6.1.8, 3.6.1.9
   ATP + H2O -> AMP + H+ + Diphosphate  (cytosol)
   Genes: k141_86_111
   Rhea 14245, 14246; KEGG R00087; MetaNetX MNXR102054

102. Nucleoside triphosphate tripolyhydrolase
   GTP + H2O -> Guanosine + Inorganic triphosphate  (cytosol)
   Genes: k141_78_11
   Rhea 30559, 30560; MetaNetX MNXR102058

103. Pyruvate kinase(2), EC 2.7.1.40
   H+ + Phosphoenolpyruvate + UDP -> Pyruvate + UTP  (cytosol)
   Genes: k141_84_83
   KEGG R00659; MetaNetX MNXR103372

104. Pyruvate kinase(3), EC 2.7.1.40
   GDP + H+ + Phosphoenolpyruvate -> GTP + Pyruvate  (cytosol)
   Genes: k141_84_83
   Rhea 30295, 30296; KEGG R00430; MetaNetX MNXR100460

105. Ribonucleoside-diphosphate reductase (ADP), EC 1.17.4.1
   ADP + Reduced thioredoxin -> DADP + H2O + Oxidized thioredoxin  (cytosol)
   Genes: k141_10_7 or k141_38_110 or k141_64_8 or k141_72_45
   KEGG R02017; MetaNetX MNXR104060

106. Deoxyadenylate kinase, EC 2.7.4.11, 2.7.4.13, 2.7.4.3
   ATP + DAMP <-> ADP + DADP  (cytosol)
   Genes: k141_86_74
   Rhea 23100, 23101; KEGG R01547; MetaNetX MNXR96117

107. Nucleoside-diphosphate kinase (ATP:dADP), EC 2.7.4.6
   ATP + DADP <-> ADP + DATP  (cytosol)
   Genes: k141_47_91 or k141_86_74
   Rhea 27674, 27675; KEGG R01137; MetaNetX MNXR101940

108. DATP amine hydrolysis (spontaneous)
   DATP + H2O + H+ -> DITP(4-) + Ammonium  (cytosol)
   Genes: none (spontaneous)
   MetaNetX MNXR97174

109. Nucleoside-triphosphatase (dITP)
   DITP(4-) + H2O -> DIDP; 2'-deoxyinosine-5'-diphosphate(3-) + H+ + Phosphate  (cytosol)
   Genes: k141_93_40
   Rhea 30859, 30860; MetaNetX MNXR102040

110. Nucleoside triphosphate pyrophosphorylase (ditp), EC 3.6.1.-, 3.6.1.66
   DITP(4-) + H2O -> DIMP C10H12N4O7P + H+ + Diphosphate  (cytosol)
   Genes: k141_86_111 or k141_93_40
   Rhea 28342, 28343; KEGG R03531; MetaNetX MNXR102050

111. 5'-nucleotidase (dIMP)
   DIMP C10H12N4O7P + H2O -> Deoxyinosine + Phosphate  (cytosol)
   Rhea 29383, 29384; MetaNetX MNXR102031

112. Nucleoside triphosphate pyrophosphorylase (datp), EC 3.6.1.19, 3.6.1.9
   DATP + H2O -> DAMP + H+ + Diphosphate  (cytosol)
   Genes: k141_86_111
   Rhea 28334, 28335; MetaNetX MNXR97173

113. 5'-nucleotidase (dAMP), EC 3.1.3.5, 3.1.3.89
   DAMP + H2O -> Deoxyadenosine + Phosphate  (cytosol)
   Genes: k141_107_13 or k141_74_38 or k141_90_25
   Rhea 29371, 29372; KEGG R02088; MetaNetX MNXR102036

114. Deoxyadenosine deaminase, EC 3.5.4.4
   Deoxyadenosine + H2O + H+ -> Deoxyinosine + Ammonium  (cytosol)
   Genes: k141_38_105
   Rhea 28190, 28191; KEGG R02556; MetaNetX MNXR97076

115. Ribonucleoside-diphosphate reductase (GDP), EC 1.17.4.1
   GDP + Reduced thioredoxin -> DGDP + H2O + Oxidized thioredoxin  (cytosol)
   Genes: k141_10_7 or k141_38_110 or k141_64_8 or k141_72_45
   KEGG R02019; MetaNetX MNXR104062

116. Deoxyguanylate kinase (dGMP:ATP), EC 2.7.4.12, 2.7.4.13, 2.7.4.8
   ATP + DGMP <-> ADP + DGDP  (cytosol)
   Genes: k141_103_126
   Rhea 12697, 12698; KEGG R02090; MetaNetX MNXR97320

117. Nucleoside-diphosphate kinase (ATP:dGDP), EC 2.7.4.6
   ATP + DGDP <-> ADP + DGTP  (cytosol)
   Genes: k141_47_91 or k141_86_74
   Rhea 27690, 27691; KEGG R01857; MetaNetX MNXR96118

118. Nucleoside triphosphate pyrophosphorylase (dgtp), EC 3.6.1.-, 3.6.1.19, 3.6.1.9
   DGTP + H2O -> DGMP + H+ + Diphosphate  (cytosol)
   Genes: k141_84_56 or k141_86_111
   Rhea 28362, 28363; KEGG R01855; MetaNetX MNXR102049

119. 5'-nucleotidase (dGMP), EC 3.1.3.5, 3.1.3.89
   DGMP + H2O -> Deoxyguanosine + Phosphate  (cytosol)
   Genes: k141_107_13 or k141_74_38 or k141_90_25
   Rhea 29379, 29380; KEGG R01968; MetaNetX MNXR102038

120. Nucleoside triphosphate tripolyhydrolase, EC 3.1.5.1
   DGTP + H2O -> Deoxyguanosine + Inorganic triphosphate  (cytosol)
   Genes: k141_78_11
   Rhea 15193, 15194; KEGG R01856; MetaNetX MNXR102057

121. Ribonucleoside-diphosphate reductase (UDP), EC 1.17.4.1
   Reduced thioredoxin + UDP -> DUDP + H2O + Oxidized thioredoxin  (cytosol)
   Genes: k141_10_7 or k141_38_110 or k141_64_8 or k141_72_45
   KEGG R02018; MetaNetX MNXR104066

122. Ribonucleoside triphosphate reductase  ATP, EC 1.17.4.2
   ATP + Reduced thioredoxin -> DATP + H2O + Oxidized thioredoxin  (cytosol)
   Genes: k141_103_39 or k141_38_110
   KEGG R02014; MetaNetX MNXR104070

123. Ribonucleoside-triphosphate reductase (ATP) (flavodoxin)
   ATP + Flavodoxin (reduced) - obsolete -> DATP + Flavodoxin (oxidized) - obsolete + H2O  (cytosol)
   Genes: (k141_103_39 and k141_14_31) or (k141_103_39 and k141_22_31) or (k141_103_39 and k141_103_40 and k141_14_31) or (k141_103_39 and k141_103_40 and k141_22_31)
   MetaNetX MNXR104071

124. Ribonucleoside triphosphate reductase  GTP, EC 1.17.4.2
   GTP + Reduced thioredoxin -> DGTP + H2O + Oxidized thioredoxin  (cytosol)
   Genes: k141_103_39 or k141_38_110
   KEGG R02020; MetaNetX MNXR104073

125. Ribonucleoside-triphosphate reductase (GTP) (flavodoxin)
   Flavodoxin (reduced) - obsolete + GTP -> DGTP + Flavodoxin (oxidized) - obsolete + H2O  (cytosol)
   Genes: (k141_103_39 and k141_14_31) or (k141_103_39 and k141_22_31) or (k141_103_39 and k141_103_40 and k141_14_31) or (k141_103_39 and k141_103_40 and k141_22_31)
   MetaNetX MNXR104074

Subsystem: Nucleotide Salvage Pathway